Pathway: Metabolic pathways - Nocardia nova (part 3 of 10)
KEGG pathway nno01100
Organism: Nocardia nova (Prokaryotes > Bacteria > Actinomycetota > Nocardia)
Projected from a reference pathway through KEGG orthologs, so not all of it need apply to this organism.

## Heme biosynthesis, bacteria, glutamyl-tRNA => coproporphyrin III => heme (module M00926, complete in this genome)
7. Coproporphyrinogen III <=> Coproporphyrin III. Coproporphyrinogen III + 3 Oxygen <=> Coproporphyrin III + 3 Hydrogen peroxide (R04178, EC 1.3.3.15). Catalysed by protoporphyrinogen/coproporphyrinogen III oxidase: hemY (NONO_c52580).
8. Coproporphyrin III <=> Fe-coproporphyrin III. Fe-coproporphyrin III + 2 H+ <=> Coproporphyrin III + Fe2+ (R11329, EC 4.99.1.9). Catalysed by protoporphyrin/coproporphyrin ferrochelatase: hemH (NONO_c41260).
9. Fe-coproporphyrin III <=> Heme. Fe-coproporphyrin III + 2 Hydrogen peroxide <=> Heme + 2 CO2 + 4 H2O (R11522, EC 1.3.98.5). Catalysed by hydrogen peroxide-dependent heme synthase: NONO_c52570.

## Deoxyribonucleotide biosynthesis, ADP/GDP/CDP/UDP => dATP/dGTP/dCTP/dUTP (module M00053, complete in this genome)
1. ADP <=> dADP. dADP + Thioredoxin disulfide + H2O <=> Thioredoxin + ADP (R02017, EC 1.17.4.1). Catalysed by ribonucleoside-diphosphate reductase alpha chain: nrdE (NONO_c19630); ribonucleoside-diphosphate reductase beta chain: nrdF (NONO_c19670), NONO_c67650.
2. dADP <=> dATP. ATP + dADP <=> ADP + dATP (R01137, EC 2.7.4.6). Catalysed by nucleoside-diphosphate kinase: ndk (NONO_c59310).
3. New starting compound: GDP <=> dGDP. dGDP + Thioredoxin disulfide + H2O <=> GDP + Thioredoxin (R02019, EC 1.17.4.1). Catalysed by ribonucleoside-diphosphate reductase alpha chain: nrdE; ribonucleoside-diphosphate reductase beta chain: nrdF, NONO_c67650.
4. dGDP <=> dGTP. ATP + dGDP <=> ADP + dGTP (R01857, EC 2.7.4.6). Catalysed by nucleoside-diphosphate kinase: ndk.
5. New starting compound: CDP <=> dCDP. dCDP + Thioredoxin disulfide + H2O <=> Thioredoxin + CDP (R02024, EC 1.17.4.1). Catalysed by ribonucleoside-diphosphate reductase alpha chain: nrdE; ribonucleoside-diphosphate reductase beta chain: nrdF, NONO_c67650.
6. dCDP <=> dCTP. ATP + dCDP <=> ADP + dCTP (R02326, EC 2.7.4.6). Catalysed by nucleoside-diphosphate kinase: ndk.
7. New starting compound: UDP <=> dUDP. dUDP + Thioredoxin disulfide + H2O <=> Thioredoxin + UDP (R02018, EC 1.17.4.1). Catalysed by ribonucleoside-diphosphate reductase alpha chain: nrdE; ribonucleoside-diphosphate reductase beta chain: nrdF, NONO_c67650.
8. dUDP <=> dUTP. ATP + dUDP <=> ADP + dUTP (R02331, EC 2.7.4.6). Catalysed by nucleoside-diphosphate kinase: ndk.

## Trans-cinnamate degradation, trans-cinnamate => acetyl-CoA (module M00545, complete in this genome)
1. trans-Cinnamate <=> cis-3-(3-Carboxyethenyl)-3,5-cyclohexadiene-1,2-diol. trans-Cinnamate + Oxygen + NADH + H+ <=> cis-3-(3-Carboxyethenyl)-3,5-cyclohexadiene-1,2-diol + NAD+ (R06783, EC 1.14.12.19). Catalysed by 3-phenylpropionate/trans-cinnamate dioxygenase ferredoxin reductase component: NONO_c29040, NONO_c33120, NONO_c46210, NONO_c50110, NONO_c61150; 3-phenylpropionate/trans-cinnamate dioxygenase subunit alpha: NONO_c29020; 3-phenylpropionate/trans-cinnamate dioxygenase ferredoxin component: NONO_c29030.
2. cis-3-(3-Carboxyethenyl)-3,5-cyclohexadiene-1,2-diol <=> trans-2,3-Dihydroxycinnamate. cis-3-(3-Carboxyethenyl)-3,5-cyclohexadiene-1,2-diol + NAD+ <=> trans-2,3-Dihydroxycinnamate + NADH + H+ (R06785, EC 1.3.1.87). Catalysed by 2,3-dihydroxy-2,3-dihydrophenylpropionate dehydrogenase: NONO_c29070.
3. From the substrate of step 1: trans-Cinnamate <=> trans-3-Hydroxycinnamate. Reaction R06781. No gene is listed for this step.
4. trans-3-Hydroxycinnamate <=> trans-2,3-Dihydroxycinnamate. trans-3-Hydroxycinnamate + Oxygen + NADH + H+ <=> trans-2,3-Dihydroxycinnamate + H2O + NAD+ (R06787, EC 1.14.13.127). Catalysed by 3-(3-hydroxy-phenyl)propionate hydroxylase: NONO_c37030, NONO_c50130.
5. trans-2,3-Dihydroxycinnamate <=> 2-Hydroxy-6-ketononatrienedioate. trans-2,3-Dihydroxycinnamate + Oxygen <=> 2-Hydroxy-6-ketononatrienedioate (R06788, EC 1.13.11.16). Catalysed by 2,3-dihydroxyphenylpropionate 1,2-dioxygenase: NONO_c29000.
6. 2-Hydroxy-6-ketononatrienedioate <=> 2-Hydroxy-2,4-pentadienoate. 2-Hydroxy-6-ketononatrienedioate + H2O <=> 2-Hydroxy-2,4-pentadienoate + Fumarate (R06789, EC 3.7.1.14). Catalysed by 2-hydroxy-6-oxonona-2,4-dienedioate hydrolase: NONO_c41670.
7. 2-Hydroxy-2,4-pentadienoate <=> 4-Hydroxy-2-oxopentanoate. 2-Hydroxy-2,4-pentadienoate + H2O <=> 4-Hydroxy-2-oxopentanoate (R02601, EC 4.2.1.80). Catalysed by 2-keto-4-pentenoate hydratase: NONO_c04920, NONO_c35080, mhpD (NONO_c51380), NONO_c62060.
8. 4-Hydroxy-2-oxopentanoate <=> Acetaldehyde. Acetaldehyde + Pyruvate <=> 4-Hydroxy-2-oxopentanoate (R00750, EC 4.1.3.39). Catalysed by 4-hydroxy 2-oxovalerate aldolase: NONO_c04940, NONO_c35100, mhpE (NONO_c51400).
9. Acetaldehyde <=> Acetyl-CoA. Acetaldehyde + CoA + NAD+ <=> Acetyl-CoA + NADH + H+ (R00228, EC 1.2.1.10). Catalysed by acetaldehyde dehydrogenase: NONO_c04930, NONO_c35090, mhpF (NONO_c51390).

## Siroheme biosynthesis, glutamyl-tRNA => siroheme (module M00846, complete in this genome)
1. L-Glutamyl-tRNA(Glu) <=> (S)-4-Amino-5-oxopentanoate. Reaction R04109 (hemA), as in step 1 of module M00926.
2. (S)-4-Amino-5-oxopentanoate <=> 5-Aminolevulinate. Reaction R02272 (NONO_c18190, NONO_c36900, hemL), as in step 2 of module M00926.
3. 5-Aminolevulinate <=> Porphobilinogen. Reaction R00036 (hemB), as in step 3 of module M00926.
4. Porphobilinogen <=> Hydroxymethylbilane. Reaction R00084 (hemC), as in step 4 of module M00926.
5. Hydroxymethylbilane <=> Uroporphyrinogen III. Reaction R03165 (hemD1, hemD2), as in step 5 of module M00926.
6. Uroporphyrinogen III <=> Precorrin 2. 2 S-Adenosyl-L-methionine + Uroporphyrinogen III <=> 2 S-Adenosyl-L-homocysteine + Precorrin 2 (R03194, EC 2.1.1.107). Catalysed by uroporphyrin-III C-methyltransferase / precorrin-2 dehydrogenase / sirohydrochlorin ferrochelatase: NONO_c55100; uroporphyrinogen III methyltransferase / synthase: hemD2.
7. Precorrin 2 <=> Sirohydrochlorin. Precorrin 2 + NAD+ <=> Sirohydrochlorin + NADH + H+ (R03947, EC 1.3.1.76). Catalysed by uroporphyrin-III C-methyltransferase / precorrin-2 dehydrogenase / sirohydrochlorin ferrochelatase: NONO_c55100.
8. Sirohydrochlorin <=> Siroheme. Siroheme + 2 H+ <=> Fe2+ + Sirohydrochlorin (R02864, EC 4.99.1.4). Catalysed by uroporphyrin-III C-methyltransferase / precorrin-2 dehydrogenase / sirohydrochlorin ferrochelatase: NONO_c55100.

## Methylcitrate cycle (module M00982, complete in this genome)
1. Oxaloacetate + Propanoyl-CoA <=> 2-Methylcitrate. 2-Methylcitrate + CoA <=> Propanoyl-CoA + Oxaloacetate + H2O (R00931, EC 2.3.3.5). Catalysed by 2-methylcitrate synthase: prpC1, prpC2.
2. 2-Methylcitrate <=> 2-Methyl-trans-aconitate. Reaction R11263. No gene is listed for this step.
3. 2-Methyl-trans-aconitate <=> (Z)-But-2-ene-1,2,3-tricarboxylate. Reaction R11264. No gene is listed for this step.
Alternative to steps 2-3: 2-Methylcitrate <=> (Z)-But-2-ene-1,2,3-tricarboxylate. 2-Methylcitrate <=> (Z)-But-2-ene-1,2,3-tricarboxylate + H2O (R04424, EC 4.2.1.79). Catalysed by 2-methylcitrate dehydratase: prpD1 (NONO_c35960), prpD2 (NONO_c62610).
4. (Z)-But-2-ene-1,2,3-tricarboxylate <=> (2S,3R)-3-Hydroxybutane-1,2,3-tricarboxylate. (2S,3R)-3-Hydroxybutane-1,2,3-tricarboxylate <=> (Z)-But-2-ene-1,2,3-tricarboxylate + H2O (R04425, EC 4.2.1.99). Catalysed by aconitate hydratase A / 2-methylisocitrate dehydratase: acnA.
5. (2S,3R)-3-Hydroxybutane-1,2,3-tricarboxylate <=> Succinate. (2S,3R)-3-Hydroxybutane-1,2,3-tricarboxylate <=> Pyruvate + Succinate (R00409, EC 4.1.3.30). Catalysed by isocitrate/methylisocitrate lyase: aceA (NONO_c70960); methylisocitrate lyase: prpB1 (NONO_c35970), prpB2 (NONO_c62600).
6. Succinate <=> Fumarate. Reaction R02164 (sdhA, NONO_c75630, sdhB, NONO_c75640, sdhC, sdhD), as in step 8 of module M00009.
7. Fumarate <=> (S)-Malate. Reaction R01082 (fumA, fumC), as in step 9 of module M00009.
8. (S)-Malate <=> Oxaloacetate. Reaction R00342 (mdh), as in step 10 of module M00009. Alternatively: Reaction R00361 (NONO_c55240, NONO_c65580), as in step 10 of module M00009.

## UDP-MurNAc biosynthesis, Fru-6P => UDP-MurNAc (module M00995, complete in this genome)
1. D-Fructose 6-phosphate <=> D-Glucosamine 6-phosphate. L-Glutamine + D-Fructose 6-phosphate <=> L-Glutamate + D-Glucosamine 6-phosphate (R00768, EC 2.6.1.16). Catalysed by glutamine---fructose-6-phosphate transaminase (isomerizing): glmS (NONO_c10060).
2. D-Glucosamine 6-phosphate <=> alpha-D-Glucosamine 1-phosphate. alpha-D-Glucosamine 1-phosphate <=> D-Glucosamine 6-phosphate (R02060, EC 5.4.2.10). Catalysed by phosphoglucosamine mutase: glmM (NONO_c09890).
3. alpha-D-Glucosamine 1-phosphate <=> N-Acetyl-alpha-D-glucosamine 1-phosphate. Acetyl-CoA + alpha-D-Glucosamine 1-phosphate <=> CoA + N-Acetyl-alpha-D-glucosamine 1-phosphate (R05332, EC 2.3.1.157). Catalysed by bifunctional UDP-N-acetylglucosamine pyrophosphorylase / glucosamine-1-phosphate N-acetyltransferase: glmU (NONO_c66300).
4. N-Acetyl-alpha-D-glucosamine 1-phosphate <=> UDP-N-acetyl-alpha-D-glucosamine. UTP + N-Acetyl-alpha-D-glucosamine 1-phosphate <=> Diphosphate + UDP-N-acetyl-alpha-D-glucosamine (R00416, EC 2.7.7.23). Catalysed by bifunctional UDP-N-acetylglucosamine pyrophosphorylase / glucosamine-1-phosphate N-acetyltransferase: glmU.
5. UDP-N-acetyl-alpha-D-glucosamine <=> UDP-N-acetyl-3-(1-carboxyvinyl)-D-glucosamine. Phosphoenolpyruvate + UDP-N-acetyl-alpha-D-glucosamine <=> UDP-N-acetyl-3-(1-carboxyvinyl)-D-glucosamine + Orthophosphate (R00660, EC 2.5.1.7). Catalysed by UDP-N-acetylglucosamine 1-carboxyvinyltransferase: murA (NONO_c12630).
6. UDP-N-acetyl-3-(1-carboxyvinyl)-D-glucosamine <=> UDP-N-acetylmuramate. UDP-N-acetylmuramate + NAD+ <=> UDP-N-acetyl-3-(1-carboxyvinyl)-D-glucosamine + NADH + H+ (R03191, EC 1.3.1.98). Catalysed by UDP-N-acetylmuramate dehydrogenase: murB (NONO_c70660). Alternatively: UDP-N-acetylmuramate + NADP+ <=> UDP-N-acetyl-3-(1-carboxyvinyl)-D-glucosamine + NADPH + H+ (R03192, EC 1.3.1.98). Catalysed by UDP-N-acetylmuramate dehydrogenase: murB.

## Glyoxylate cycle (module M00012, complete in this genome)
1. Acetyl-CoA + Oxaloacetate <=> Citrate. Reaction R00351 (gltA, NONO_c07160, NONO_c22690, prpC1, prpC2), as in step 1 of module M00009.
2. Citrate <=> cis-Aconitate. Reaction R01325 (acnA, NONO_c43680), as in step 2 of module M00009.
3. cis-Aconitate <=> Isocitrate. Reaction R01900 (acnA, NONO_c43680), as in step 2 of module M00009.
4. Isocitrate <=> Glyoxylate. Isocitrate <=> Succinate + Glyoxylate (R00479, EC 4.1.3.1). Catalysed by isocitrate/methylisocitrate lyase: aceA.
5. Acetyl-CoA + Glyoxylate <=> (S)-Malate. (S)-Malate + CoA <=> Acetyl-CoA + H2O + Glyoxylate (R00472, EC 2.3.3.9). Catalysed by malate synthase: glcB (NONO_c32160).
6. (S)-Malate <=> Oxaloacetate. Reaction R00342 (mdh), as in step 10 of module M00009.

## NAD biosynthesis, aspartate => quinolinate => NAD (module M00115, complete in this genome)
1. L-Aspartate <=> Iminoaspartate. L-Aspartate + Oxygen <=> Iminoaspartate + Hydrogen peroxide (R00481, EC 1.4.3.16). Catalysed by L-aspartate oxidase: nadB (NONO_c24210).
2. Iminoaspartate <=> Quinolinate. Quinolinate + 2 H2O + Orthophosphate <=> Iminoaspartate + Glycerone phosphate (R04292, EC 2.5.1.72). Catalysed by quinolinate synthase: nadA (NONO_c24200).
3. Quinolinate <=> Nicotinate D-ribonucleotide. Nicotinate D-ribonucleotide + Diphosphate + CO2 <=> Quinolinate + 5-Phospho-alpha-D-ribose 1-diphosphate (R03348, EC 2.4.2.19). Catalysed by nicotinate-nucleotide pyrophosphorylase (carboxylating): nadC (NONO_c24220).
4. Nicotinate D-ribonucleotide <=> Deamino-NAD+. ATP + Nicotinate D-ribonucleotide <=> Diphosphate + Deamino-NAD+ (R03005, EC 2.7.7.18). Catalysed by nicotinate-nucleotide adenylyltransferase: nadD (NONO_c58660).
5. Deamino-NAD+ <=> NAD+. ATP + Deamino-NAD+ + Ammonia <=> AMP + Diphosphate + NAD+ (R00189, EC 6.3.1.5). Catalysed by NAD+ synthase: nadE (NONO_c19570). Alternatively: ATP + Deamino-NAD+ + L-Glutamine + H2O <=> AMP + Diphosphate + NAD+ + L-Glutamate (R00257, EC 6.3.5.1). Catalysed by NAD+ synthase (glutamine-hydrolysing): NONO_c48860.

## Threonine biosynthesis, aspartate => homoserine => threonine (module M00018, complete in this genome)
1. L-Aspartate <=> 4-Phospho-L-aspartate. Reaction R00480 (ask), as in step 1 of module M00016.
2. 4-Phospho-L-aspartate <=> L-Aspartate 4-semialdehyde. Reaction R02291 (asd), as in step 2 of module M00016.
3. L-Aspartate 4-semialdehyde <=> L-Homoserine. L-Homoserine + NAD+ <=> L-Aspartate 4-semialdehyde + NADH + H+ (R01773, EC 1.1.1.3). Catalysed by homoserine dehydrogenase: hom (NONO_c12420). Alternatively: L-Homoserine + NADP+ <=> L-Aspartate 4-semialdehyde + NADPH + H+ (R01775, EC 1.1.1.3). Catalysed by homoserine dehydrogenase: hom.
4. L-Homoserine <=> O-Phospho-L-homoserine. ATP + L-Homoserine <=> ADP + O-Phospho-L-homoserine (R01771, EC 2.7.1.39). Catalysed by homoserine kinase: thrB (NONO_c12440).
5. O-Phospho-L-homoserine <=> L-Threonine. O-Phospho-L-homoserine + H2O <=> L-Threonine + Orthophosphate (R01466, EC 4.2.3.1). Catalysed by threonine synthase: thrC (NONO_c12430).

## Lycopene biosynthesis, geranylgeranyl-PP => lycopene (module M00097, complete in this genome)
1. Geranylgeranyl diphosphate <=> Prephytoene diphosphate. 2 Geranylgeranyl diphosphate <=> Diphosphate + Prephytoene diphosphate (R02065, EC 2.5.1.32). Catalysed by 15-cis-phytoene synthase: NONO_c23460, NONO_c38560, NONO_c55580.
2. Prephytoene diphosphate <=> 15-cis-Phytoene. Prephytoene diphosphate <=> Diphosphate + 15-cis-Phytoene (R04218, EC 2.5.1.32). Catalysed by 15-cis-phytoene synthase: NONO_c23460, NONO_c38560, NONO_c55580.
3. 15-cis-Phytoene <=> 15,9'-dicis-Phytofluene. Reaction R09653. No gene is listed for this step.
4. 15,9'-dicis-Phytofluene <=> 9,15,9'-tricis-zeta-Carotene. Reaction R09654. No gene is listed for this step.
5. 9,15,9'-tricis-zeta-Carotene <=> 9,9'-dicis-zeta-Carotene. Reaction R09655. No gene is listed for this step.
6. 9,9'-dicis-zeta-Carotene <=> 7,9,9'-tricis-Neurosporene. Reaction R09656. No gene is listed for this step.
7. 7,9,9'-tricis-Neurosporene <=> 7,9,7',9'-tetracis-Lycopene. Reaction R09658. No gene is listed for this step.
8. 7,9,7',9'-tetracis-Lycopene <=> Lycopene. Reaction R07512. No gene is listed for this step.
9. From the product of step 2: 15-cis-Phytoene <=> all-trans-Phytofluene. 15-cis-Phytoene + Acceptor <=> all-trans-Phytofluene + Reduced acceptor (R09692, EC 1.3.99.28, 1.3.99.29, 1.3.99.31). Catalysed by phytoene desaturase: crtI1 (NONO_c23480), crtI2 (NONO_c38570).
10. all-trans-Phytofluene <=> all-trans-zeta-Carotene. all-trans-Phytofluene + Acceptor <=> all-trans-zeta-Carotene + Reduced acceptor (R04787, EC 1.3.99.28, 1.3.99.29, 1.3.99.31). Catalysed by phytoene desaturase: crtI1, crtI2.
11. all-trans-zeta-Carotene <=> all-trans-Neurosporene. all-trans-zeta-Carotene + Reduced acceptor + Oxygen <=> all-trans-Neurosporene + 2 H2O + Acceptor (R04798, EC 1.3.99.26, 1.3.99.28, 1.3.99.31). Catalysed by phytoene desaturase: crtI1, crtI2.
12. all-trans-Neurosporene <=> Lycopene. all-trans-Neurosporene + Reduced acceptor + Oxygen <=> Lycopene + Acceptor + 2 H2O (R04800, EC 1.3.99.26, 1.3.99.31). Catalysed by phytoene desaturase: crtI1, crtI2.

## Pyrimidine deoxyribonucleotide biosynthesis, UDP => dTTP (module M00938, complete in this genome)
1. UDP <=> dUDP. Reaction R02018 (nrdE, nrdF, NONO_c67650), as in step 7 of module M00053.
2. dUDP <=> dUTP. Reaction R02331 (ndk), as in step 8 of module M00053.
3. dUTP <=> dUMP. dUTP + H2O <=> dUMP + Diphosphate (R02100, EC 3.6.1.23). Catalysed by dUTP diphosphatase: dut (NONO_c53060).
4. dUMP <=> dTMP. dUMP + 5,10-Methylenetetrahydrofolate <=> Dihydrofolate + dTMP (R02101, EC 2.1.1.45). Catalysed by thymidylate synthase: thyA (NONO_c68270).
5. dTMP <=> dTDP. ATP + dTMP <=> ADP + dTDP (R02094, EC 2.7.4.9). Catalysed by dTMP kinase: tmk (NONO_c63140).
6. dTDP <=> dTTP. ATP + dTDP <=> ADP + dTTP (R02093, EC 2.7.4.6). Catalysed by nucleoside-diphosphate kinase: ndk.

## Ornithine biosynthesis, glutamate => ornithine (module M00028, complete in this genome)
1. L-Glutamate <=> N-Acetyl-L-glutamate. Acetyl-CoA + L-Glutamate <=> CoA + N-Acetyl-L-glutamate (R00259, EC 2.3.1.1). Catalysed by amino-acid N-acetyltransferase: argA (NONO_c54170); glutamate N-acetyltransferase / amino-acid N-acetyltransferase: argJ (NONO_c25400); N-acetylglutamate synthase: NONO_c71700.
2. N-Acetyl-L-glutamate <=> N-Acetyl-L-glutamate 5-phosphate. ATP + N-Acetyl-L-glutamate <=> ADP + N-Acetyl-L-glutamate 5-phosphate (R02649, EC 2.7.2.8). Catalysed by acetylglutamate kinase: argB (NONO_c25410).
3. N-Acetyl-L-glutamate 5-phosphate <=> N-Acetyl-L-glutamate 5-semialdehyde. N-Acetyl-L-glutamate 5-semialdehyde + Orthophosphate + NADP+ <=> N-Acetyl-L-glutamate 5-phosphate + NADPH + H+ (R03443, EC 1.2.1.38). Catalysed by N-acetyl-gamma-glutamyl-phosphate reductase: argC (NONO_c25390).
4. N-Acetyl-L-glutamate 5-semialdehyde <=> N-Acetylornithine. N-Acetylornithine + 2-Oxoglutarate <=> N-Acetyl-L-glutamate 5-semialdehyde + L-Glutamate (R02283, EC 2.6.1.11). Catalysed by acetylornithine/N-succinyldiaminopimelate aminotransferase: argD.
5. N-Acetylornithine <=> L-Ornithine. N-Acetylornithine + L-Glutamate <=> L-Ornithine + N-Acetyl-L-glutamate (R02282, EC 2.3.1.35). Catalysed by glutamate N-acetyltransferase / amino-acid N-acetyltransferase: argJ.

## Guanine ribonucleotide biosynthesis, IMP => GDP,GTP (module M00050, complete in this genome)
1. IMP <=> Xanthosine 5'-phosphate. IMP + NAD+ + H2O <=> Xanthosine 5'-phosphate + NADH + H+ (R01130, EC 1.1.1.205). Catalysed by IMP dehydrogenase: guaB (NONO_c10260), NONO_c10270.
2. Xanthosine 5'-phosphate <=> GMP. ATP + Xanthosine 5'-phosphate + Ammonia <=> AMP + Diphosphate + GMP (R01230, EC 6.3.5.2). Catalysed by GMP synthase (glutamine-hydrolysing): guaA (NONO_c10290). Alternatively: ATP + Xanthosine 5'-phosphate + L-Glutamine + H2O <=> AMP + Diphosphate + GMP + L-Glutamate (R01231, EC 6.3.5.2). Catalysed by GMP synthase (glutamine-hydrolysing): guaA.
3. GMP <=> GDP. ATP + GMP <=> ADP + GDP (R00332, EC 2.7.4.8). Catalysed by guanylate kinase: gmk (NONO_c45150).
4. GDP <=> GTP. ATP + GDP <=> ADP + GTP (R00330, EC 2.7.4.6). Catalysed by nucleoside-diphosphate kinase: ndk.

## Pyrimidine ribonucleotide biosynthesis, UMP => UDP/UTP,CDP/CTP (module M00052, complete in this genome)
1. UMP <=> UDP. ATP + UMP <=> ADP + UDP (R00158, EC 2.7.4.22). Catalysed by uridylate kinase: pyrH (NONO_c55860).
2. UDP <=> UTP. ATP + UDP <=> ADP + UTP (R00156, EC 2.7.4.6). Catalysed by nucleoside-diphosphate kinase: ndk.
3. UTP <=> CTP. ATP + UTP + Ammonia <=> ADP + Orthophosphate + CTP (R00571, EC 6.3.4.2). Catalysed by CTP synthase: pyrG (NONO_c25970). Alternatively: ATP + UTP + L-Glutamine + H2O <=> ADP + Orthophosphate + CTP + L-Glutamate (R00573, EC 6.3.4.2). Catalysed by CTP synthase: pyrG.
4. CTP <=> CDP. ATP + CDP <=> ADP + CTP (R00570, EC 2.7.4.6). Catalysed by nucleoside-diphosphate kinase: ndk.

## Ectoine biosynthesis, aspartate => ectoine (module M00033, complete in this genome)
1. L-Aspartate <=> 4-Phospho-L-aspartate. Reaction R00480 (ask), as in step 1 of module M00016.
2. 4-Phospho-L-aspartate <=> L-Aspartate 4-semialdehyde. Reaction R02291 (asd), as in step 2 of module M00016.
3. L-Aspartate 4-semialdehyde <=> L-2,4-Diaminobutanoate. L-Glutamate + L-Aspartate 4-semialdehyde <=> 2-Oxoglutarate + L-2,4-Diaminobutanoate (R06977, EC 2.6.1.76). Catalysed by diaminobutyrate-2-oxoglutarate transaminase: ectB (NONO_c56260).
4. L-2,4-Diaminobutanoate <=> N(gamma)-Acetyldiaminobutyrate. L-2,4-Diaminobutanoate + Acetyl-CoA <=> N(gamma)-Acetyldiaminobutyrate + CoA (R06978, EC 2.3.1.178). Catalysed by L-2,4-diaminobutyric acid acetyltransferase: ectA (NONO_c56270).
5. N(gamma)-Acetyldiaminobutyrate <=> Ectoine. N(gamma)-Acetyldiaminobutyrate <=> H2O + Ectoine (R06979, EC 4.2.1.108). Catalysed by L-ectoine synthase: ectC (NONO_c56250).

## Pantothenate biosynthesis, valine/L-aspartate => pantothenate (module M00119, complete in this genome)
1. L-Valine <=> 3-Methyl-2-oxobutanoic acid. Reaction R01214 (NONO_c22830), as in step 5 of module M00019.
2. 3-Methyl-2-oxobutanoic acid <=> 2-Dehydropantoate. 5,10-Methylenetetrahydrofolate + 3-Methyl-2-oxobutanoic acid + H2O <=> Tetrahydrofolate + 2-Dehydropantoate (R01226, EC 2.1.2.11). Catalysed by 3-methyl-2-oxobutanoate hydroxymethyltransferase: panB (NONO_c21640).
3. 2-Dehydropantoate <=> (R)-Pantoate. (R)-Pantoate + NADP+ <=> 2-Dehydropantoate + NADPH + H+ (R02472, EC 1.1.1.169). Catalysed by 2-dehydropantoate 2-reductase: NONO_c30640, NONO_c34130, NONO_c51750.
4. New starting compound: L-Aspartate <=> beta-Alanine. L-Aspartate <=> beta-Alanine + CO2 (R00489, EC 4.1.1.11, 4.1.1.15). Catalysed by aspartate 1-decarboxylase: panD (NONO_c04370); glutamate decarboxylase: NONO_c05860.
5. (R)-Pantoate + beta-Alanine <=> Pantothenate. ATP + (R)-Pantoate + beta-Alanine <=> AMP + Diphosphate + Pantothenate (R02473, EC 6.3.2.1). Catalysed by pantoate--beta-alanine ligase: panC (NONO_c04360).

## Coenzyme A biosynthesis, pantothenate => CoA (module M00120, complete in this genome)
1. Pantothenate <=> D-4'-Phosphopantothenate. ATP + Pantothenate <=> ADP + D-4'-Phosphopantothenate (R03018, EC 2.7.1.33). Catalysed by type I pantothenate kinase: coaA (NONO_c65510); type III pantothenate kinase: coaX (NONO_c04380).
2. D-4'-Phosphopantothenate <=> (R)-4'-Phosphopantothenoyl-L-cysteine. CTP + D-4'-Phosphopantothenate + L-Cysteine <=> CMP + Diphosphate + (R)-4'-Phosphopantothenoyl-L-cysteine (R04231, EC 6.3.2.5). Catalysed by phosphopantothenoylcysteine decarboxylase / phosphopantothenate---cysteine ligase: NONO_c45130.
3. (R)-4'-Phosphopantothenoyl-L-cysteine <=> Pantetheine 4'-phosphate. (R)-4'-Phosphopantothenoyl-L-cysteine <=> Pantetheine 4'-phosphate + CO2 (R03269, EC 4.1.1.36). Catalysed by phosphopantothenoylcysteine decarboxylase / phosphopantothenate---cysteine ligase: NONO_c45130.
4. Pantetheine 4'-phosphate <=> Dephospho-CoA. ATP + Pantetheine 4'-phosphate <=> Diphosphate + Dephospho-CoA (R03035, EC 2.7.7.3). Catalysed by pantetheine-phosphate adenylyltransferase: coaD (NONO_c56510).
5. Dephospho-CoA <=> CoA. ATP + Dephospho-CoA <=> ADP + CoA (R00130, EC 2.7.1.24). Catalysed by dephospho-CoA kinase: coaE (NONO_c24960).

## Biotin biosynthesis, pimeloyl-ACP/CoA => biotin (module M00123, complete in this genome)
1. Pimeloyl-[acyl-carrier protein] <=> 8-Amino-7-oxononanoate. Pimeloyl-[acyl-carrier protein] + L-Alanine <=> 8-Amino-7-oxononanoate + Acyl-carrier protein + CO2 (R10124, EC 2.3.1.47). Catalysed by 8-amino-7-oxononanoate synthase: NONO_c02180, NONO_c24090.
2. New starting compound: Pimeloyl-CoA <=> 8-Amino-7-oxononanoate. Pimeloyl-CoA + L-Alanine <=> 8-Amino-7-oxononanoate + CoA + CO2 (R03210, EC 2.3.1.47). Catalysed by 8-amino-7-oxononanoate synthase: NONO_c02180, NONO_c24090.
3. 8-Amino-7-oxononanoate <=> 7,8-Diaminononanoate. S-Adenosyl-L-methionine + 8-Amino-7-oxononanoate <=> S-Adenosyl-4-methylthio-2-oxobutanoate + 7,8-Diaminononanoate (R03231, EC 2.6.1.62). Catalysed by adenosylmethionine---8-amino-7-oxononanoate aminotransferase: bioA (NONO_c24080).
4. 7,8-Diaminononanoate <=> Dethiobiotin. ATP + 7,8-Diaminononanoate + CO2 <=> ADP + Orthophosphate + Dethiobiotin (R03182, EC 6.3.3.3). Catalysed by dethiobiotin synthetase: bioD (NONO_c24100).
5. Dethiobiotin <=> Biotin. Dethiobiotin + Sulfur donor + 2 S-Adenosyl-L-methionine + 2 e- + 2 H+ <=> Biotin + 2 L-Methionine + 2 5'-Deoxyadenosine (R01078, EC 2.8.1.6). Catalysed by biotin synthase: bioB (NONO_c24140).

## Assimilatory sulfate reduction, sulfate => H2S (module M00176, complete in this genome)
1. Sulfate <=> Adenylyl sulfate. ATP + Sulfate <=> Diphosphate + Adenylyl sulfate (R00529, EC 2.7.7.4). Catalysed by bifunctional enzyme CysN/CysC: cysNC1 (NONO_c23140); sulfate adenylyltransferase subunit 1: cysNC2 (NONO_c58350); sulfate adenylyltransferase subunit 2: cysD1 (NONO_c23130), cysD2 (NONO_c58340).
2. Adenylyl sulfate <=> 3'-Phosphoadenylyl sulfate. ATP + Adenylyl sulfate <=> ADP + 3'-Phosphoadenylyl sulfate (R00509, EC 2.7.1.25). Catalysed by bifunctional enzyme CysN/CysC: cysNC1.
3. 3'-Phosphoadenylyl sulfate <=> Sulfite. Thioredoxin + 3'-Phosphoadenylyl sulfate <=> Thioredoxin disulfide + Sulfite + Adenosine 3',5'-bisphosphate (R02021, EC 1.8.4.8). Catalysed by phosphoadenosine phosphosulfate reductase: cysH (NONO_c58330).
4. Sulfite <=> Hydrogen sulfide. Hydrogen sulfide + 3 NADP+ + 3 H2O <=> Sulfite + 3 NADPH + 3 H+ (R00858, EC 1.8.1.2). Catalysed by sulfite reductase (NADPH) flavoprotein alpha-component: NONO_c49430, NONO_c69720. Alternatively: Hydrogen sulfide + 6 Oxidized ferredoxin + 3 H2O <=> Sulfite + 6 Reduced ferredoxin + 6 H+ (R00859, EC 1.8.7.1). Catalysed by sulfite reductase (ferredoxin): sir (NONO_c58320).

## Fatty acid biosynthesis, initiation (module M00082, complete in this genome)
1. Acetyl-CoA <=> Malonyl-CoA. Reaction R00742 (NONO_c13920, NONO_c10710, NONO_c11500, NONO_c50500, NONO_c20810), as in step 1 of module M00885.
2. Malonyl-CoA <=> Malonyl-[acyl-carrier protein]. Reaction R01626 (NONO_c04040, NONO_c20840, NONO_c67550, NONO_c62310), as in step 2 of module M00885.
3. From the substrate of step 1: Acetyl-CoA <=> Acetyl-[acyl-carrier protein]. Acetyl-CoA + Acyl-carrier protein <=> CoA + Acetyl-[acyl-carrier protein] (R01624, EC 2.3.1.-). Catalysed by fatty acid synthase, bacteria type: NONO_c62310.
4. Acetyl-[acyl-carrier protein] + Malonyl-[acyl-carrier protein] <=> Acetoacetyl-[acp]. Reaction R04355 (NONO_c62310), as in step 1 of module M00083.
Alternative to steps 3-4: Acetyl-CoA + Malonyl-[acyl-carrier protein] <=> Acetoacetyl-[acp]. Acetyl-CoA + Malonyl-[acyl-carrier protein] <=> Acetoacetyl-[acp] + CoA + CO2 (R10707, EC 2.3.1.180). Catalysed by 3-oxoacyl-[acyl-carrier-protein] synthase III: NONO_c19440, NONO_c67560, NONO_c74750.

## Galactofuranan biosynthesis, decaprenyl phosphate + UDP-GlcNAc (+ dTDP-Rha/UDP-Galf) => GL-5 (module M00888, complete in this genome)
1. Decaprenol phosphate + UDP-N-acetyl-D-glucosamine <=> GlcNAc-pyrophosphoryldecaprenol. UDP-N-acetyl-D-glucosamine + Decaprenol phosphate <=> UMP + GlcNAc-pyrophosphoryldecaprenol (R12075, EC 2.7.8.35). Catalysed by UDP-GlcNAc:undecaprenyl-phosphate/decaprenyl-phosphate GlcNAc-1-phosphate transferase: wecA (NONO_c12510).
2. GlcNAc-pyrophosphoryldecaprenol + dTDP-L-rhamnose <=> Rhamnosyl-N-acetyl-glucosaminyl-decaprenyl diphosphate. dTDP-L-rhamnose + GlcNAc-pyrophosphoryldecaprenol <=> dTDP + Rhamnosyl-N-acetyl-glucosaminyl-decaprenyl diphosphate (R12077, EC 2.4.1.289). Catalysed by N-acetylglucosaminyl-diphospho-decaprenol L-rhamnosyltransferase: NONO_c63360.
3. Rhamnosyl-N-acetyl-glucosaminyl-decaprenyl diphosphate + UDP-alpha-D-galactofuranose <=> Glycolipid 3. UDP-alpha-D-galactofuranose + Rhamnosyl-N-acetyl-glucosaminyl-decaprenyl diphosphate <=> UDP + Glycolipid 3 (R12078, EC 2.4.1.287). Catalysed by rhamnopyranosyl-N-acetylglucosaminyl-diphospho-decaprenol beta-1,3/1,4-galactofuranosyltransferase: NONO_c01780.
4. Glycolipid 3 <=> Glycolipid 4. UDP-alpha-D-galactofuranose + Glycolipid 3 <=> UDP + Glycolipid 4 (R12079, EC 2.4.1.287). Catalysed by rhamnopyranosyl-N-acetylglucosaminyl-diphospho-decaprenol beta-1,3/1,4-galactofuranosyltransferase: NONO_c01780.
5. Glycolipid 4 <=> Glycolipid 5. UDP-alpha-D-galactofuranose + Glycolipid 4 <=> UDP + Glycolipid 5 (R12080, EC 2.4.1.288). Catalysed by galactofuranosylgalactofuranosylrhamnosyl-N-acetylglucosaminyl-diphospho-decaprenol beta-1,5/1,6-galactofuranosyltransferase: NONO_c01390, NONO_c01750.

## Mycolic acid biosynthesis, meromycolic acid + alpha-carboxyacyl-CoA + trehalose => TMM => TDM/mAGP/GMM (module M00887, complete in this genome)
1. Very-long-chain acyl-CoA <=> Very-long-chain alpha-carboxyacyl-CoA. ATP + Very-long-chain acyl-CoA + HCO3- <=> ADP + Orthophosphate + Very-long-chain alpha-carboxyacyl-CoA (R13256, EC 6.4.1.-). Catalysed by acetyl-CoA/propionyl-CoA/long-chain acyl-CoA carboxylase, biotin carboxylase, biotin carboxyl carrier protein: NONO_c10710, NONO_c11500, NONO_c50500; long-chain acyl-CoA carboxylase carboxyl transferase subunit: NONO_c01520; propionyl-CoA/long-chain acyl-CoA carboxylase carboxyl transferase subunit: NONO_c11450; acyl-CoA carboxylase epsilon subunit: NONO_c11460.
2. New starting compound: Meromycolic acid <=> Meromycoloyl-[acp Pks13]. ATP + Meromycolic acid + Acyl-carrier protein <=> AMP + Diphosphate + Meromycoloyl-[acp Pks13] (R13274, EC 6.2.1.-). Catalysed by fatty acyl-AMP ligase FadD32: NONO_c01500, NONO_c13400.
3. Meromycoloyl-[acp Pks13] + Very-long-chain alpha-carboxyacyl-CoA + alpha,alpha-Trehalose <=> Trehalose mycolic-beta-ketoester. Meromycoloyl-[acp] + Very-long-chain alpha-carboxyacyl-CoA + alpha,alpha-Trehalose <=> Trehalose mycolic-beta-ketoester + CoA + CO2 + Acyl-carrier protein (R13275). Catalysed by polyketide synthase 13: NONO_c01510.
4. Trehalose mycolic-beta-ketoester <=> Trehalose monomycolate. Reaction R13276. No gene is listed for this step.
5. Trehalose monomycolate <=> Trehalose dimycolate. 2 Trehalose monomycolate <=> alpha,alpha-Trehalose + Trehalose dimycolate (R13277, EC 2.3.1.122). Catalysed by diacylglycerol O-acyltransferase / trehalose O-mycolyltransferase / mycolyltransferase Ag85: NONO_c01430, NONO_c01440, NONO_c01450, NONO_c01920, NONO_c08160, NONO_c13890, NONO_c14260, NONO_c26120, NONO_c29280, NONO_c29560, NONO_c29590, NONO_c40550, NONO_c43370, NONO_c53270, NONO_c53670, NONO_c65620.
6. From the product of step 4: Trehalose monomycolate <=> mAGP. Trehalose monomycolate + AGP <=> alpha,alpha-Trehalose + mAGP (R13278, EC 2.3.1.-). Catalysed by diacylglycerol O-acyltransferase / trehalose O-mycolyltransferase / mycolyltransferase Ag85: NONO_c01430, NONO_c01440, NONO_c01450, NONO_c01920, NONO_c08160, NONO_c13890, NONO_c14260, NONO_c26120, NONO_c29280, NONO_c29560, NONO_c29590, NONO_c40550, NONO_c43370, NONO_c53270, NONO_c53670, NONO_c65620.
